A KEGG organism pathway
Organism: Actinoplanes sichuanensis (Prokaryotes > Bacteria > Actinomycetota > Actinoplanes) (part 3 of 3)
Projected from a reference pathway through KEGG orthologs, so not all of it need apply to this organism.

Further reactions
(25S)-3-Oxocholest-4-en-26-oyl-CoA <=> 3-Oxocholest-4,24-dien-26-oyl-CoA. (25S)-3-Oxocholest-4-en-26-oyl-CoA + Acceptor <=> 3-Oxocholest-4,24-dien-26-oyl-CoA + Reduced acceptor (R13463, EC 1.3.99.-). Catalysed by 3-oxocholest-4-en-26-oyl-CoA dehydrogenase alpha subunit: Q0Z83_065070; 3-oxocholest-4-en-26-oyl-CoA dehydrogenase beta subunit: Q0Z83_065080.
(25R)-3-Oxocholest-4-en-26-oate <=> (25R)-3-Oxocholest-4-en-26-oyl-CoA. (25R)-3-Oxocholest-4-en-26-oate + ATP + CoA <=> (25R)-3-Oxocholest-4-en-26-oyl-CoA + AMP + Diphosphate (R13461, EC 6.2.1.42). Catalysed by 3-oxocholest-4-en-26-oate---CoA ligase: Q0Z83_065270.
D-Glucuronate <=> D-Fructuronate (R01482, EC 5.3.1.12). Catalysed by glucuronate isomerase: uxaC.
Pyridoxine <=> Pyridoxal. Pyridoxine + NADP+ <=> Pyridoxal + NADPH + H+ (R01708, EC 1.1.1.65). Catalysed by pyridoxine 4-dehydrogenase: Q0Z83_010180, Q0Z83_033100, Q0Z83_075750.
Pyridoxamine <=> Pyridoxal. Pyridoxamine + H2O + Oxygen <=> Pyridoxal + Ammonia + Hydrogen peroxide (R01710, EC 1.4.3.5). Catalysed by pyridoxamine 5'-phosphate oxidase: pdxH (Q0Z83_084260).
Pyridoxine <=> Pyridoxal. Pyridoxine + Oxygen <=> Pyridoxal + Hydrogen peroxide (R01711, EC 1.4.3.5). Catalysed by pyridoxamine 5'-phosphate oxidase: pdxH.
L-Homoserine <=> O-Phospho-L-homoserine. ATP + L-Homoserine <=> ADP + O-Phospho-L-homoserine (R01771, EC 2.7.1.39). Catalysed by homoserine kinase: thrB (Q0Z83_097740).
O-Phospho-L-homoserine <=> L-Threonine. O-Phospho-L-homoserine + H2O <=> L-Threonine + Orthophosphate (R01466, EC 4.2.3.1). Catalysed by threonine synthase: thrC_1 (Q0Z83_092570), thrC_2 (Q0Z83_097690).
L-Threonine <=> Glycine. L-Threonine <=> Glycine + Acetaldehyde (R00751, EC 4.1.2.48). Catalysed by threonine aldolase: Q0Z83_030710, ltaE (Q0Z83_072630).
L-Homoserine <=> L-Aspartate 4-semialdehyde. L-Homoserine + NAD+ <=> L-Aspartate 4-semialdehyde + NADH + H+ (R01773, EC 1.1.1.3). Catalysed by homoserine dehydrogenase: Q0Z83_097670.
L-Homoserine <=> L-Aspartate 4-semialdehyde. L-Homoserine + NADP+ <=> L-Aspartate 4-semialdehyde + NADPH + H+ (R01775, EC 1.1.1.3). Catalysed by homoserine dehydrogenase: Q0Z83_097670.
L-Homoserine <=> O-Succinyl-L-homoserine. Succinyl-CoA + L-Homoserine <=> CoA + O-Succinyl-L-homoserine (R01777, EC 2.3.1.46). Catalysed by homoserine O-acetyltransferase/O-succinyltransferase: Q0Z83_016770.
Androstenedione <=> Androsta-1,4-diene-3,17-dione. Androstenedione + Acceptor <=> Androsta-1,4-diene-3,17-dione + Reduced acceptor (R09884, EC 1.3.99.4). Catalysed by 3-oxosteroid 1-dehydrogenase: Q0Z83_015180, kstD_1 (Q0Z83_065670), kstD_2 (Q0Z83_065790).
Androsta-1,4-diene-3,17-dione <=> 9alpha-Hydroxyandrosta-1,4-diene-3,17-dione. Androsta-1,4-diene-3,17-dione + 2 Reduced ferredoxin + 2 H+ + Oxygen <=> 9alpha-Hydroxyandrosta-1,4-diene-3,17-dione + 2 Oxidized ferredoxin + H2O (R09860, EC 1.14.15.30). Catalysed by 3-ketosteroid 9alpha-monooxygenase subunit A: Q0Z83_065600; 3-ketosteroid 9alpha-monooxygenase subunit B: Q0Z83_065620.
3-Hydroxy-9,10-secoandrosta-1,3,5(10)-triene-9,17-dione <=> 3,4-Dihydroxy-9,10-secoandrosta-1,3,5(10)-triene-9,17-dione. 3-Hydroxy-9,10-secoandrosta-1,3,5(10)-triene-9,17-dione + Reduced FMN + Oxygen <=> 3,4-Dihydroxy-9,10-secoandrosta-1,3,5(10)-triene-9,17-dione + FMN + H2O (R09819, EC 1.14.14.12). Catalysed by 3-hydroxy-9,10-secoandrosta-1,3,5(10)-triene-9,17-dione monooxygenase: Q0Z83_065590.
3,4-Dihydroxy-9,10-secoandrosta-1,3,5(10)-triene-9,17-dione <=> 3-Hydroxy-5,9,17-trioxo-4,5:9,10-disecoandrosta-1(10),2-dien-4-oate. 3,4-Dihydroxy-9,10-secoandrosta-1,3,5(10)-triene-9,17-dione + Oxygen <=> 3-Hydroxy-5,9,17-trioxo-4,5:9,10-disecoandrosta-1(10),2-dien-4-oate (R04597, EC 1.13.11.25). Catalysed by 3,4-dihydroxy-9,10-secoandrosta-1,3,5(10)-triene-9,17-dione 4,5-dioxygenase: Q0Z83_065570.
Links 3-Hydroxy-5,9,17-trioxo-4,5:9,10-disecoandrosta-1(10),2-dien-4-oate and 3-[(3aS,4S,7aS)-7a-Methyl-1,5-dioxo-octahydro-1H-inden-4-yl]propanoate. 3-Hydroxy-5,9,17-trioxo-4,5:9,10-disecoandrosta-1(10),2-dien-4-oate + H2O <=> 3-[(3aS,4S,7aS)-7a-Methyl-1,5-dioxo-octahydro-1H-inden-4-yl]propanoate + (2Z,4Z)-2-Hydroxyhexa-2,4-dienoate (R09883, EC 3.7.1.17). Catalysed by 4,5:9,10-diseco-3-hydroxy-5,9,17-trioxoandrosta-1(10),2-diene-4-oate hydrolase: Q0Z83_065580.
3-[(3aS,4S,7aS)-7a-Methyl-1,5-dioxo-octahydro-1H-inden-4-yl]propanoate <=> 3-[(3aS,4S,7aS)-7a-Methyl-1,5-dioxo-octahydro-1H-inden-4-yl]propanoyl-CoA. ATP + 3-[(3aS,4S,7aS)-7a-Methyl-1,5-dioxo-octahydro-1H-inden-4-yl]propanoate + CoA <=> AMP + Diphosphate + 3-[(3aS,4S,7aS)-7a-Methyl-1,5-dioxo-octahydro-1H-inden-4-yl]propanoyl-CoA (R10769, EC 6.2.1.41). Catalysed by HIP---CoA ligase: Q0Z83_065490.
Pectin <=> Pectate. Pectin + n H2O <=> n Methanol + Pectate (R02362, EC 3.1.1.11). Catalysed by pectinesterase: Q0Z83_021120, Q0Z83_030040, Q0Z83_030100, Q0Z83_030110, Q0Z83_055050, Q0Z83_060980, Q0Z83_065820, Q0Z83_077530, Q0Z83_077540.
Pectate <=> 4-(4-Deoxy-alpha-D-gluc-4-enuronosyl)-D-galacturonate. Pectate <=> 4-(4-Deoxy-alpha-D-gluc-4-enuronosyl)-D-galacturonate + Pectate (R02361, EC 4.2.2.2). Catalysed by pectate lyase: Q0Z83_030040, Q0Z83_030110, Q0Z83_077530, Q0Z83_004140, Q0Z83_017000, pelA (Q0Z83_017010), Q0Z83_017560, Q0Z83_018360, Q0Z83_090460; pectate lyase: Q0Z83_023450, Q0Z83_050580, Q0Z83_066160, Q0Z83_086150, Q0Z83_104340.
L-Rhamnose <=> L-Rhamnulose (R02437, EC 5.3.1.14). Catalysed by L-rhamnose isomerase / sugar isomerase: rhaI (Q0Z83_058630).
L-Rhamnulose <=> L-Rhamnulose 1-phosphate. ATP + L-Rhamnulose <=> ADP + L-Rhamnulose 1-phosphate (R03014, EC 2.7.1.5). Catalysed by rhamnulokinase: Q0Z83_062130.
D-Mannonate <=> D-Fructuronate. D-Mannonate + NAD+ <=> D-Fructuronate + NADH + H+ (R02454, EC 1.1.1.57). Catalysed by fructuronate reductase: Q0Z83_004120.
N-Succinyl-LL-2,6-diaminoheptanedioate <=> LL-2,6-Diaminoheptanedioate. N-Succinyl-LL-2,6-diaminoheptanedioate + H2O <=> Succinate + LL-2,6-Diaminoheptanedioate (R02734, EC 3.5.1.18). Catalysed by succinyl-diaminopimelate desuccinylase: Q0Z83_062470, dapE_1 (Q0Z83_096350), dapE_2 (Q0Z83_108460).
LL-2,6-Diaminoheptanedioate <=> meso-2,6-Diaminoheptanedioate (R02735, EC 5.1.1.7). Catalysed by diaminopimelate epimerase: dapF (Q0Z83_101040).
meso-2,6-Diaminoheptanedioate <=> L-Lysine. meso-2,6-Diaminoheptanedioate <=> L-Lysine + CO2 (R00451, EC 4.1.1.20). Catalysed by diaminopimelate decarboxylase: Q0Z83_048290, Q0Z83_066790, lysA (Q0Z83_097660).
2-Carboxy-2,5-dihydro-5-oxofuran-2-acetate <=> 3-Carboxy-cis,cis-muconate (R03307, EC 5.5.1.2). Catalysed by 3-carboxy-cis,cis-muconate cycloisomerase: pcaB (Q0Z83_059640).
2-Carboxy-2,5-dihydro-5-oxofuran-2-acetate <=> 2-Oxo-2,3-dihydrofuran-5-acetate. 2-Carboxy-2,5-dihydro-5-oxofuran-2-acetate <=> 2-Oxo-2,3-dihydrofuran-5-acetate + CO2 (R03470, EC 4.1.1.44). Catalysed by 4-carboxymuconolactone decarboxylase: Q0Z83_006220, Q0Z83_013010, Q0Z83_019360; 3-oxoadipate enol-lactonase / 4-carboxymuconolactone decarboxylase: pcaD_1.
D-Allose 6-phosphate <=> D-Allulose 6-phosphate (R09030, EC 5.3.1.6). Catalysed by ribose 5-phosphate isomerase B: Q0Z83_034240, Q0Z83_076810.
3-Hydroxy-3-(4-methylpent-3-en-1-yl)glutaryl-CoA <=> 7-Methyl-3-oxo-6-octenoyl-CoA. 3-Hydroxy-3-(4-methylpent-3-en-1-yl)glutaryl-CoA <=> 7-Methyl-3-oxo-6-octenoyl-CoA + Acetate (R08090, EC 4.1.3.4). Catalysed by hydroxymethylglutaryl-CoA lyase: Q0Z83_063230, Q0Z83_087860.
7-Methyl-3-oxo-6-octenoyl-CoA <=> 5-Methylhex-4-enoyl-CoA + Acetyl-CoA. 7-Methyl-3-oxo-6-octenoyl-CoA + CoA <=> 5-Methylhex-4-enoyl-CoA + Acetyl-CoA (R08091, EC 2.3.1.16). Catalysed by acetyl-CoA acyltransferase: Q0Z83_101710.
(2E)-5-Methylhexa-2,4-dienoyl-CoA <=> 3-Hydroxy-5-methylhex-4-enoyl-CoA. (2E)-5-Methylhexa-2,4-dienoyl-CoA + H2O <=> 3-Hydroxy-5-methylhex-4-enoyl-CoA (R08093, EC 4.2.1.17). Catalysed by enoyl-CoA hydratase: Q0Z83_098420; 3-hydroxyacyl-CoA dehydrogenase / enoyl-CoA hydratase / 3-hydroxybutyryl-CoA epimerase: Q0Z83_109460.
3-Hydroxy-5-methylhex-4-enoyl-CoA <=> 5-Methyl-3-oxo-4-hexenoyl-CoA. 3-Hydroxy-5-methylhex-4-enoyl-CoA + NAD+ <=> 5-Methyl-3-oxo-4-hexenoyl-CoA + NADH + H+ (R08094, EC 1.1.1.35). Catalysed by 3-hydroxyacyl-CoA dehydrogenase / enoyl-CoA hydratase / 3-hydroxybutyryl-CoA epimerase: Q0Z83_109460.
5-Methyl-3-oxo-4-hexenoyl-CoA <=> 3-Methylcrotonyl-CoA. 5-Methyl-3-oxo-4-hexenoyl-CoA + CoA <=> 3-Methylcrotonyl-CoA + Acetyl-CoA (R08095, EC 2.3.1.16). Catalysed by acetyl-CoA acyltransferase: Q0Z83_101710.
4-Hydroxyphenylglyoxylate <=> 4-Hydroxybenzaldehyde. 4-Hydroxyphenylglyoxylate <=> 4-Hydroxybenzaldehyde + CO2 (R02672, EC 4.1.1.7). Catalysed by benzoylformate decarboxylase: mdlC (Q0Z83_006380), Q0Z83_055190.
2-Chloromaleylacetate <=> 2-Maleylacetate. 2-Chloromaleylacetate + NADH <=> 2-Maleylacetate + NAD+ + Cl- (R05355, EC 1.3.1.32). Catalysed by maleylacetate reductase: Q0Z83_037300.
O-Phospho-L-serine <=> 3-Phosphonooxypyruvate. O-Phospho-L-serine + 2-Oxoglutarate <=> 3-Phosphonooxypyruvate + L-Glutamate (R04173, EC 2.6.1.52). Catalysed by phosphoserine aminotransferase: serC (Q0Z83_084280).
2,3,4,5-Tetrahydrodipicolinate <=> (2S,4S)-4-Hydroxy-2,3,4,5-tetrahydrodipicolinate. 2,3,4,5-Tetrahydrodipicolinate + NAD+ + H2O <=> (2S,4S)-4-Hydroxy-2,3,4,5-tetrahydrodipicolinate + NADH + H+ (R04198, EC 1.17.1.8). Catalysed by 4-hydroxy-tetrahydrodipicolinate reductase: dapB_1 (Q0Z83_043250), dapB_2 (Q0Z83_100530).
2,3,4,5-Tetrahydrodipicolinate <=> (2S,4S)-4-Hydroxy-2,3,4,5-tetrahydrodipicolinate. 2,3,4,5-Tetrahydrodipicolinate + NADP+ + H2O <=> (2S,4S)-4-Hydroxy-2,3,4,5-tetrahydrodipicolinate + NADPH + H+ (R04199, EC 1.17.1.8). Catalysed by 4-hydroxy-tetrahydrodipicolinate reductase: dapB_1, dapB_2.
Protoanemonin <=> cis-Acetylacrylate. Protoanemonin + H2O <=> cis-Acetylacrylate (R05510, EC 3.1.1.45). Catalysed by carboxymethylenebutenolidase: Q0Z83_012160, Q0Z83_090840.
2-Bromomaleylacetate <=> 2-Maleylacetate. 2-Bromomaleylacetate + NADH + H+ <=> 2-Maleylacetate + NAD+ + Bromide (R07781, EC 1.3.1.32). Catalysed by maleylacetate reductase: Q0Z83_037300.
2,3,4,5-Tetrahydrodipicolinate <=> N-Succinyl-2-L-amino-6-oxoheptanedioate. Succinyl-CoA + 2,3,4,5-Tetrahydrodipicolinate + H2O <=> CoA + N-Succinyl-2-L-amino-6-oxoheptanedioate (R04365, EC 2.3.1.117). Catalysed by 2,3,4,5-tetrahydropyridine-2,6-dicarboxylate N-succinyltransferase: dapD (Q0Z83_096340).
N-Succinyl-LL-2,6-diaminoheptanedioate <=> N-Succinyl-2-L-amino-6-oxoheptanedioate. N-Succinyl-LL-2,6-diaminoheptanedioate + 2-Oxoglutarate <=> N-Succinyl-2-L-amino-6-oxoheptanedioate + L-Glutamate (R04475, EC 2.6.1.17). Catalysed by acetylornithine/N-succinyldiaminopimelate aminotransferase: Q0Z83_108410; N-succinyldiaminopimelate aminotransferase: Q0Z83_081430.
(1E,3E)-4-Hydroxybuta-1,3-diene-1,2,4-tricarboxylate <=> (1E)-4-Oxobut-1-ene-1,2,4-tricarboxylate. (1E)-4-Oxobut-1-ene-1,2,4-tricarboxylate <=> (1E,3E)-4-Hydroxybuta-1,3-diene-1,2,4-tricarboxylate (R07839, EC 5.3.2.8). Catalysed by 4-oxalomesaconate tautomerase: Q0Z83_006200, Q0Z83_063570.
cis-4-Carboxymethylenebut-2-en-4-olide <=> 2-Maleylacetate. cis-4-Carboxymethylenebut-2-en-4-olide + H2O <=> 2-Maleylacetate (R03893, EC 3.1.1.45). Catalysed by carboxymethylenebutenolidase: Q0Z83_012160, Q0Z83_090840.
Parathion <=> Paraoxon. Parathion + [Reduced NADPH---hemoprotein reductase] + Oxygen <=> Paraoxon + [Oxidized NADPH---hemoprotein reductase] + Sulfur + H2O (R05259, EC 1.14.14.1). Catalysed by cytochrome P450 / NADPH-cytochrome P450 reductase: cypB (Q0Z83_038190), Q0Z83_107350.
Chloroacetaldehyde <=> Chloroacetic acid. Chloroacetaldehyde + NAD+ + H2O <=> Chloroacetic acid + NADH + H+ (R05286, EC 1.2.1.3). Catalysed by aldehyde dehydrogenase (NAD+): Q0Z83_019450, Q0Z83_065000, Q0Z83_095180, Q0Z83_095930.
Chloroacetic acid <=> Glycolate. Chloroacetic acid + H2O <=> Glycolate + Hydrochloric acid (R05287, EC 3.8.1.2, 3.8.1.3). Catalysed by 2-haloacid dehalogenase: Q0Z83_095140; haloacetate dehalogenase: Q0Z83_013050.
trans-3-Chloro-2-propene-1-ol <=> trans-3-Chloroallyl aldehyde. trans-3-Chloro-2-propene-1-ol + NAD+ <=> trans-3-Chloroallyl aldehyde + NADH + H+ (R05233, EC 1.1.1.1). Catalysed by alcohol dehydrogenase: Q0Z83_019390; S-(hydroxymethyl)glutathione dehydrogenase / alcohol dehydrogenase: Q0Z83_064930, Q0Z83_095940; acetaldehyde dehydrogenase / alcohol dehydrogenase: adhE; alcohol dehydrogenase, propanol-preferring: adhP, Q0Z83_065150.
trans-3-Chloroallyl aldehyde <=> trans-3-Chloroacrylic acid. trans-3-Chloroallyl aldehyde + H2O <=> trans-3-Chloroacrylic acid + 2 H+ (R05237, EC 1.2.1.3). Catalysed by aldehyde dehydrogenase (NAD+): Q0Z83_019450, Q0Z83_065000, Q0Z83_095180, Q0Z83_095930.
cis-3-Chloro-2-propene-1-ol <=> cis-3-Chloroallyl aldehyde. cis-3-Chloro-2-propene-1-ol + NAD+ <=> cis-3-Chloroallyl aldehyde + NADH + H+ (R05234, EC 1.1.1.1). Catalysed by alcohol dehydrogenase: Q0Z83_019390; S-(hydroxymethyl)glutathione dehydrogenase / alcohol dehydrogenase: Q0Z83_064930, Q0Z83_095940; acetaldehyde dehydrogenase / alcohol dehydrogenase: adhE; alcohol dehydrogenase, propanol-preferring: adhP, Q0Z83_065150.
cis-3-Chloroallyl aldehyde <=> cis-3-Chloroacrylic acid. cis-3-Chloroallyl aldehyde + H2O <=> cis-3-Chloroacrylic acid + 2 H+ (R05238, EC 1.2.1.3). Catalysed by aldehyde dehydrogenase (NAD+): Q0Z83_019450, Q0Z83_065000, Q0Z83_095180, Q0Z83_095930.
2,4-Dichlorophenol <=> 3,5-Dichlorocatechol. 2,4-Dichlorophenol + Oxygen + NADPH + H+ <=> 3,5-Dichlorocatechol + NADP+ + H2O (R03997, EC 1.14.13.20). Catalysed by 2,4-dichlorophenol 6-monooxygenase: Q0Z83_037310.
Phenylacetaldehyde <=> Phenylacetic acid. Phenylacetaldehyde + NAD+ + H2O <=> Phenylacetic acid + NADH + H+ (R02536, EC 1.2.1.39). Catalysed by phenylacetaldehyde dehydrogenase: Q0Z83_019280, Q0Z83_045630.
Benzoylacetyl-CoA <=> Benzoyl-CoA. Benzoylacetyl-CoA + CoA <=> Benzoyl-CoA + Acetyl-CoA (R05506, EC 2.3.1.16). Catalysed by acetyl-CoA acyltransferase: Q0Z83_101710.
Phenylpropanoate <=> cis-3-(Carboxy-ethyl)-3,5-cyclo-hexadiene-1,2-diol. Phenylpropanoate + Oxygen + NADH + H+ <=> cis-3-(Carboxy-ethyl)-3,5-cyclo-hexadiene-1,2-diol + NAD+ (R06782, EC 1.14.12.19). Catalysed by 3-phenylpropionate/trans-cinnamate dioxygenase ferredoxin reductase component: Q0Z83_061220; 3-phenylpropionate/trans-cinnamate dioxygenase ferredoxin component: Q0Z83_061230, Q0Z83_070750.
4-Chlorophenol <=> 4-Chlorocatechol. 4-Chlorophenol + Oxygen + NADPH + H+ <=> 4-Chlorocatechol + NADP+ + H2O (R05441, EC 1.14.13.20). Catalysed by 2,4-dichlorophenol 6-monooxygenase: Q0Z83_037310.
cis-2-Chloro-4-carboxymethylenebut-2-en-1,4-olide <=> 2-Chloromaleylacetate. cis-2-Chloro-4-carboxymethylenebut-2-en-1,4-olide + H2O <=> 2-Chloromaleylacetate (R05511, EC 3.1.1.45). Catalysed by carboxymethylenebutenolidase: Q0Z83_012160, Q0Z83_090840.
trans-4-Carboxymethylenebut-2-en-4-olide <=> 2-Maleylacetate. trans-4-Carboxymethylenebut-2-en-4-olide + H2O <=> 2-Maleylacetate (R06838, EC 3.1.1.45). Catalysed by carboxymethylenebutenolidase: Q0Z83_012160, Q0Z83_090840.
Urea-1-carboxylate <=> CO2. Urea-1-carboxylate + H2O <=> 2 CO2 + 2 Ammonia (R00005, EC 3.5.1.54). Catalysed by allophanate hydrolase: atzF (Q0Z83_076710).
Biuret <=> Urea-1-carboxylate. Biuret + H2O <=> Urea-1-carboxylate + Ammonia (R05563, EC 3.5.1.84). Catalysed by biuret amidohydrolase: Q0Z83_076720.
D-Mannonate <=> 2-Dehydro-3-deoxy-D-gluconate. D-Mannonate <=> 2-Dehydro-3-deoxy-D-gluconate + H2O (R05606, EC 4.2.1.8). Catalysed by mannonate dehydratase: Q0Z83_011480.
Limonene-1,2-epoxide <=> Limonene-1,2-diol. Limonene-1,2-epoxide + H2O <=> Limonene-1,2-diol (R05784, EC 3.3.2.8). Catalysed by limonene-1,2-epoxide hydrolase: Q0Z83_048460.
2,5-Dichloro-carboxymethylenebut-2-en-4-olide <=> 2,5-Dichloro-4-oxohex-2-enedioate. 2,5-Dichloro-carboxymethylenebut-2-en-4-olide + H2O <=> 2,5-Dichloro-4-oxohex-2-enedioate (R06835, EC 3.1.1.45). Catalysed by carboxymethylenebutenolidase: Q0Z83_012160, Q0Z83_090840.
2,5-Dichloro-4-oxohex-2-enedioate <=> 2-Chloro-3-oxoadipate. 2,5-Dichloro-4-oxohex-2-enedioate + 2 NADH + 2 H+ <=> 2-Chloro-3-oxoadipate + Hydrochloric acid + 2 NAD+ (R06848, EC 1.3.1.32). Catalysed by maleylacetate reductase: Q0Z83_037300.
1-Hydroxymethylnaphthalene <=> 1-Naphthaldehyde. 1-Hydroxymethylnaphthalene + NAD+ <=> 1-Naphthaldehyde + NADH + H+ (R06917, EC 1.1.1.1). Catalysed by alcohol dehydrogenase: Q0Z83_019390; S-(hydroxymethyl)glutathione dehydrogenase / alcohol dehydrogenase: Q0Z83_064930, Q0Z83_095940; acetaldehyde dehydrogenase / alcohol dehydrogenase: adhE; alcohol dehydrogenase, propanol-preferring: adhP, Q0Z83_065150.
(2-Naphthyl)methanol <=> 2-Naphthaldehyde. (2-Naphthyl)methanol + NAD+ <=> 2-Naphthaldehyde + NADH + H+ (R06927, EC 1.1.1.1). Catalysed by alcohol dehydrogenase: Q0Z83_019390; S-(hydroxymethyl)glutathione dehydrogenase / alcohol dehydrogenase: Q0Z83_064930, Q0Z83_095940; acetaldehyde dehydrogenase / alcohol dehydrogenase: adhE; alcohol dehydrogenase, propanol-preferring: adhP, Q0Z83_065150.
2-Phenylacetamide <=> Phenylacetic acid. 2-Phenylacetamide + H2O <=> Phenylacetic acid + Ammonia (R02540, EC 3.5.1.4). Catalysed by amidase: Q0Z83_002300, Q0Z83_024910, Q0Z83_080020.
alpha-Oxo-benzeneacetic acid <=> Benzaldehyde. alpha-Oxo-benzeneacetic acid <=> Benzaldehyde + CO2 (R01764, EC 4.1.1.7). Catalysed by benzoylformate decarboxylase: mdlC, Q0Z83_055190.
Thiobenzamide <=> Thiobenzamide S-oxide. Thiobenzamide + Oxygen + NADPH + H+ <=> Thiobenzamide S-oxide + NADP+ + H2O (R07836, EC 1.14.13.-). Catalysed by monooxygenase: Q0Z83_033000, Q0Z83_057640.
Thiobenzamide S-oxide <=> Thiobenzamide S,S-dioxide. Thiobenzamide S-oxide + NADPH + H+ + Oxygen <=> Thiobenzamide S,S-dioxide + NADP+ + H2O (R07837, EC 1.14.13.-). Catalysed by monooxygenase: Q0Z83_033000, Q0Z83_057640.
Benzamide <=> Benzoate. Benzamide + H2O <=> Benzoate + Ammonia (R05590, EC 3.5.1.4). Catalysed by amidase: Q0Z83_002300, Q0Z83_024910, Q0Z83_080020.
Trinitrotoluene <=> 4-Hydroxylamino-2,6-dinitrotoluene. Trinitrotoluene + 2 NADPH + 2 H+ <=> 4-Hydroxylamino-2,6-dinitrotoluene + 2 NADP+ + H2O (R08014, EC 1.-.-.-). Catalysed by N-ethylmaleimide reductase: Q0Z83_013560.
Trinitrotoluene <=> 4-Hydroxylamino-2,6-dinitrotoluene. Trinitrotoluene + 2 NADH + 2 H+ <=> 4-Hydroxylamino-2,6-dinitrotoluene + 2 NAD+ + H2O (R08017, EC 1.-.-.-). Catalysed by N-ethylmaleimide reductase: Q0Z83_013560.
Trinitrotoluene <=> 2-Hydroxylamino-4,6-dinitrotoluene. Trinitrotoluene + 2 NADH + 2 H+ <=> 2-Hydroxylamino-4,6-dinitrotoluene + 2 NAD+ + H2O (R08042, EC 1.-.-.-). Catalysed by N-ethylmaleimide reductase: Q0Z83_013560.
5-Fluoromuconolactone <=> 2-Maleylacetate. 5-Fluoromuconolactone + H2O <=> 2-Maleylacetate + Hydrofluoric acid (R08120, EC 3.1.1.45). Catalysed by carboxymethylenebutenolidase: Q0Z83_012160, Q0Z83_090840.
4-Fluoromuconolactone <=> 2-Maleylacetate. 4-Fluoromuconolactone + H2O <=> 2-Maleylacetate + Hydrofluoric acid (R08121, EC 3.1.1.45). Catalysed by carboxymethylenebutenolidase: Q0Z83_012160, Q0Z83_090840.
L-Fucose <=> L-Fucono-1,5-lactone. L-Fucose + NAD+ <=> L-Fucono-1,5-lactone + NADH + H+ (R08926, EC 1.1.1.122). Catalysed by D-threo-aldose 1-dehydrogenase: Q0Z83_028430.
L-Fucono-1,5-lactone <=> L-Fuconate. L-Fucono-1,5-lactone + H2O <=> L-Fuconate (R10689, EC 3.1.1.120). Catalysed by L-fucono-1,5-lactonase: Q0Z83_028420.
L-Fuconate <=> 2-Dehydro-3-deoxy-L-fuconate. L-Fuconate <=> 2-Dehydro-3-deoxy-L-fuconate + H2O (R03688, EC 4.2.1.68). Catalysed by L-fuconate dehydratase: Q0Z83_028400.
2,3,5-Trichlorodienelactone <=> 2,3,5-Trichloromaleylacetate. 2,3,5-Trichlorodienelactone + H2O <=> 2,3,5-Trichloromaleylacetate (R09136, EC 3.1.1.45). Catalysed by carboxymethylenebutenolidase: Q0Z83_012160, Q0Z83_090840.
2,3,5-Trichloromaleylacetate <=> 2,4-Dichloro-3-oxoadipate. 2,3,5-Trichloromaleylacetate + 2 NADH + 2 H+ <=> 2,4-Dichloro-3-oxoadipate + 2 NAD+ + Hydrochloric acid (R09137, EC 1.3.1.32). Catalysed by maleylacetate reductase: Q0Z83_037300.
2,3,5-Trichloromaleylacetate <=> 2,4-Dichloro-3-oxoadipate. 2,3,5-Trichloromaleylacetate + 2 NADPH + 2 H+ <=> 2,4-Dichloro-3-oxoadipate + 2 NADP+ + Hydrochloric acid (R09138, EC 1.3.1.32). Catalysed by maleylacetate reductase: Q0Z83_037300.
3-Chloro-2-methyldienelactone <=> 3-Chloro-2-methylmaleylacetate. 3-Chloro-2-methyldienelactone + H2O <=> 3-Chloro-2-methylmaleylacetate (R09220, EC 3.1.1.45). Catalysed by carboxymethylenebutenolidase: Q0Z83_012160, Q0Z83_090840.
2-Chloro-5-methyl-cis-dienelactone <=> 2-Chloro-5-methylmaleylacetate. 2-Chloro-5-methyl-cis-dienelactone + H2O <=> 2-Chloro-5-methylmaleylacetate (R09222, EC 3.1.1.45). Catalysed by carboxymethylenebutenolidase: Q0Z83_012160, Q0Z83_090840.
2-Chloro-5-methylmaleylacetate <=> 5-Methylmaleylacetate. 2-Chloro-5-methylmaleylacetate + NADH + H+ <=> 5-Methylmaleylacetate + NAD+ + Hydrochloric acid (R09223, EC 1.3.1.32). Catalysed by maleylacetate reductase: Q0Z83_037300.
5-Methylmaleylacetate <=> 2-Methyl-3-oxoadipate. 5-Methylmaleylacetate + NADH + H+ <=> 2-Methyl-3-oxoadipate + NAD+ (R09224, EC 1.3.1.32). Catalysed by maleylacetate reductase: Q0Z83_037300.
3-O-Methylgallate <=> 2-Pyrone-4,6-dicarboxylate. 3-O-Methylgallate + Oxygen <=> 2-Pyrone-4,6-dicarboxylate + Methanol (R04280, EC 1.13.11.8). Catalysed by protocatechuate 4,5-dioxygenase, beta chain: Q0Z83_016290.
Gallate <=> (1E)-4-Oxobut-1-ene-1,2,4-tricarboxylate. Gallate + Oxygen <=> (1E)-4-Oxobut-1-ene-1,2,4-tricarboxylate (R09565, EC 1.13.11.8). Catalysed by protocatechuate 4,5-dioxygenase, beta chain: Q0Z83_016290.
3-O-Methylgallate <=> 4-Carboxy-2-hydroxy-6-methoxy-6-oxohexa-2,4-dienoate. 3-O-Methylgallate + Oxygen <=> 4-Carboxy-2-hydroxy-6-methoxy-6-oxohexa-2,4-dienoate (R09272, EC 1.13.11.8). Catalysed by protocatechuate 4,5-dioxygenase, beta chain: Q0Z83_016290.
(4S)-Limonene-1,2-epoxide <=> (1R,2R,4S)-Limonene-1,2-diol. (4S)-Limonene-1,2-epoxide + H2O <=> (1R,2R,4S)-Limonene-1,2-diol (R09387, EC 3.3.2.8). Catalysed by limonene-1,2-epoxide hydrolase: Q0Z83_048460.
1D-chiro-Inositol <=> 1-Keto-D-chiro-inositol. 1D-chiro-Inositol + NAD+ <=> 1-Keto-D-chiro-inositol + NADH + H+ (R09951, EC 1.1.1.369). Catalysed by myo-inositol 2-dehydrogenase / D-chiro-inositol 1-dehydrogenase: Q0Z83_029470.
5alpha-Androstane-3,17-dione <=> Androstenedione. 5alpha-Androstane-3,17-dione + Acceptor <=> Androstenedione + Reduced acceptor (R01834, EC 1.3.99.5). Catalysed by 3-oxo-5alpha-steroid 4-dehydrogenase: Q0Z83_065660.
5-Androstene-3,17-dione <=> Androstenedione (R09955, EC 5.3.3.1). Catalysed by steroid Delta-isomerase: Q0Z83_012650, Q0Z83_020550.
Methanesulfonic acid <=> Sulfite. Methanesulfonic acid + Reduced FMN + Oxygen <=> FMN + Sulfite + H2O + Formaldehyde (R10206, EC 1.14.14.34, 1.14.14.5). Catalysed by FMN reductase: Q0Z83_053830, Q0Z83_054340, Q0Z83_104420; alkanesulfonate monooxygenase: Q0Z83_015550, Q0Z83_033890, Q0Z83_069350.
3,24-Dioxocholest-4-en-26-oyl-CoA <=> 3-Oxochol-4-en-24-oyl-CoA. 3,24-Dioxocholest-4-en-26-oyl-CoA + CoA <=> 3-Oxochol-4-en-24-oyl-CoA + Propanoyl-CoA (R13467, EC 2.3.1.16). Catalysed by acetyl-CoA acyltransferase: Q0Z83_101710.
3,22-Dioxochol-4-en-24-oyl-CoA <=> 3-Oxopregnene-20-carboxyl-CoA. 3,22-Dioxochol-4-en-24-oyl-CoA + CoA <=> 3-Oxopregnene-20-carboxyl-CoA + Acetyl-CoA (R13471, EC 2.3.1.16). Catalysed by acetyl-CoA acyltransferase: Q0Z83_101710.
3-Oxo-4,17-pregnadiene-20-carboxyl-CoA <=> 17-Hydroxy-3-oxo-4-pregnene-20-carboxyl-CoA. 3-Oxo-4,17-pregnadiene-20-carboxyl-CoA + H2O <=> 17-Hydroxy-3-oxo-4-pregnene-20-carboxyl-CoA (R13473, EC 4.2.1.-). Catalysed by 3-oxo-4,17-pregnadiene-20-carboxyl-CoA hydratase alpha subunit: Q0Z83_065740.
17-Hydroxy-3-oxo-4-pregnene-20-carboxyl-CoA <=> Androstenedione. 17-Hydroxy-3-oxo-4-pregnene-20-carboxyl-CoA <=> Androstenedione + Propanoyl-CoA (R13474, EC 4.1.3.-). Catalysed by 17-hydroxy-3-oxo-4-pregnene-20-carboxyl-CoA lyase: Q0Z83_065730.
3-[(3aS,4S,5R,7aS)-5-Hydroxy-7a-methyl-1-oxooctahydro-1H-inden-4-yl]-3-oxopropanoyl-CoA <=> (3aS,4S,5R,7aS)-5-Hydroxy-7a-methyl-1-oxooctahydro-1H-indene-4-carboxyl-CoA + Acetyl-CoA. 3-[(3aS,4S,5R,7aS)-5-Hydroxy-7a-methyl-1-oxooctahydro-1H-inden-4-yl]-3-oxopropanoyl-CoA + CoA <=> (3aS,4S,5R,7aS)-5-Hydroxy-7a-methyl-1-oxooctahydro-1H-indene-4-carboxyl-CoA + Acetyl-CoA (R13479, EC 2.3.1.16). Catalysed by acetyl-CoA acyltransferase: Q0Z83_101710.
9-Carboxy-6-methyl-3,7-dioxononanoyl-CoA <=> 7-Carboxy-4-methyl-5-oxoheptanoyl-CoA. 9-Carboxy-6-methyl-3,7-dioxononanoyl-CoA + CoA <=> 7-Carboxy-4-methyl-5-oxoheptanoyl-CoA + Acetyl-CoA (R13483, EC 2.3.1.16). Catalysed by acetyl-CoA acyltransferase: Q0Z83_101710.

Other genes on the map
kduI (Q0Z83_045690): 5-dehydro-4-deoxy-D-glucuronate isomerase [K01815; EC 5.3.1.17]
Q0Z83_065760: acyl-CoA dehydrogenase family protein [K22821; EC 1.3.99.-]
Q0Z83_065750: acyl-CoA dehydrogenase family protein [K22822; EC 1.3.99.-]

The pathway described above: Microbial metabolism in diverse environments - Actinoplanes sichuanensis
KEGG pathway asic01120

Modules complete in this genome
Pentose phosphate pathway (Pentose phosphate cycle) (M00004)
Pentose phosphate pathway, oxidative phase, glucose-6P => ribulose-5P (M00006)
Pentose phosphate pathway, non-oxidative phase, fructose-6P => ribose-5P (M00007)
Assimilatory nitrate reduction, nitrate => ammonia (M00531)
Phosphate acetyltransferase-acetate kinase pathway, acetyl-CoA => acetate (M00579)
CAM (Crassulacean acid metabolism), dark (M00168)
